One subsystem of Path2Models BMID000000141121, a genome-scale metabolic model of Klebsiella variicola (strain At-22): 3 reactions and 14 genes.
The model assigns no subsystems; reactions are grouped by the KEGG pathway of their KEGG reaction, so a group may be only a fragment of its pathway. Arrows are two-way because the pipeline did not curate directions.

1. ATP:D-glucose 6-phosphotransferase, EC 2.7.1.1, 2.7.1.2
   H(+) + beta-D-glucose 6-phosphate(2-) + ADP <=> ATP + D-glucopyranose  (intracellular)
   Genes: Kvar_1312
   KEGG R00299

2. FMNH2:NADP+ oxidoreductase, EC 1.5.1.-, 1.5.1.29, 1.5.1.38, 1.5.1.39
   2 H(+) + flavin mononucleotide + NADPH <=> FMNH2 + NADP(+)  (intracellular)
   Genes: Kvar_1108 or Kvar_3412 or Kvar_4894 or MetaCyc_GHXG_1129_MONOMER or MetaCyc_GHXG_1142_MONOMER or MetaCyc_GHXG_2468_MONOMER or MetaCyc_GHXG_3462_MONOMER or MetaCyc_GHXG_3595_MONOMER or MetaCyc_GHXG_5209_MONOMER
   KEGG R05706

3. FMNH2:NAD+ oxidoreductase, EC 1.5.1.-, 1.5.1.29, 1.5.1.39, 1.5.1.41, 1.5.1.42
   2 H(+) + NADH(2-) + flavin mononucleotide <=> FMNH2 + NAD(+)  (intracellular)
   Genes: Kvar_4894 or Kvar_1108 or Kvar_3412 or MetaCyc_GHXG_599_MONOMER or MetaCyc_GHXG_2361_MONOMER or MetaCyc_GHXG_2602_MONOMER or MetaCyc_GHXG_3187_MONOMER
   KEGG R05705

Genes: Kvar_1312, Kvar_1108, Kvar_3412, Kvar_4894, MetaCyc_GHXG_1129_MONOMER, MetaCyc_GHXG_1142_MONOMER, MetaCyc_GHXG_2468_MONOMER, MetaCyc_GHXG_3462_MONOMER, MetaCyc_GHXG_3595_MONOMER, MetaCyc_GHXG_5209_MONOMER, MetaCyc_GHXG_599_MONOMER, MetaCyc_GHXG_2361_MONOMER, MetaCyc_GHXG_2602_MONOMER, MetaCyc_GHXG_3187_MONOMER

Subsystem: Butirosin and neomycin biosynthesis